Cardiolipin Biosynthesis CL(10:0/12:0/12:0/17:0) (SMP0598270)

Organism: Rattus norvegicus
Category: Metabolite Pathway / Metabolic
Propagated by homology from SMP0176436

Description
Cardiolipin (CL) is an important component of the inner mitochondrial membrane where it constitutes about 20% of the total lipid composition. It is essential for the optimal function of numerous enzymes that are involved in mitochondrial energy metabolism (Wikipedia). Cardiolipin biosynthesis occurs mainly in the mitochondria, but there also exists an alternative synthesis route for CDP-diacylglycerol that takes place in the endoplasmic reticulum. This second route may supplement this pathway. All membrane-localized enzymes are coloured dark green in the image. First, dihydroxyacetone phosphate (or glycerone phosphate) from glycolysis is used by the cytosolic enzyme glycerol-3-phosphate dehydrogenase [NAD(+)] to synthesize sn-glycerol 3-phosphate. Second, the mitochondrial outer membrane enzyme glycerol-3-phosphate acyltransferase esterifies an acyl-group to the sn-1 position of sn-glycerol 3-phosphate to form 1-acyl-sn-glycerol 3-phosphate (lysophosphatidic acid or LPA). Third, the enzyme 1-acyl-sn-glycerol-3-phosphate acyltransferase converts LPA into phosphatidic acid (PA or 1,2-diacyl-sn-glycerol 3-phosphate) by esterifying an acyl-group to the sn-2 position of the glycerol backbone. PA is then transferred to the inner mitochondrial membrane to continue cardiolipin synthesis. Fourth, magnesium-dependent phosphatidate cytidylyltransferase catalyzes the conversion of PA into CDP-diacylglycerol. Fifth, CDP-diacylglycerol--glycerol-3-phosphate 3-phosphatidyltransferase synthesizes phosphatidylglycerophosphate (PGP). Sixth, phosphatidylglycerophosphatase and protein-tyrosine phosphatase dephosphorylates PGP to form phosphatidylglycerol (PG). Last, cardiolipin synthase catalyzes the synthesis of cardiolipin by transferring a phosphatidyl group from a second CDP-diacylglycerol to PG. It requires a divalent metal cation cofactor.

References
PMID 15057822, PMID 22673903, PMID 15489334, PMID 15632090